One subsystem of metaCycRxns (SysBioChalmers/RAVEN), a genome-scale metabolic model of an organism or community that the file does not name: 4 reactions.

- L-Methionine + S-Adenosyl-L-methionine → S-Adenosyl-homocysteine + S-Methyl-L-methionine. S-Adenosyl-L-methionine:L-methionine S-methyltransferase (EC 2.1.1.12), no gene assigned.
- S-Methyl-L-methionine + H+ → CO2 + (3-aminopropyl)dimethylsulfanium. RXN-9756, no gene assigned.
- (3-aminopropyl)dimethylsulfanium + O2 + H2O → NH3 + 3-dimethylsulfoniopropanal + H2O2. RXN-9757, no gene assigned.
- 3-dimethylsulfoniopropanal + NAD + H2O → NADH + 2 H+ + DMSP. RXN-9758 (EC 1.2.1.3), no gene assigned.

Subsystem: dimethylsulfoniopropanoate biosynthesis II (Spartina)